One subsystem of filtered-Reactions.tbl (DriesClose/Validation-PaRMMoSaHN), a genome-scale metabolic model of an organism or community that the file does not name: 5 reactions and 5 genes.

1. 5-aminolevulinate hydro-lyase (adding 5-aminolevulinate and cyclizing; porphobilinogen-forming), EC 4.2.1.24
   2 5-Aminolevulinate => 2 H2O + H+ + Porphobilinogen  (cytosol)
   Genes: EGBHEG_20135

2. porphobilinogen:(4-[2-carboxyethyl]-3-[carboxymethyl]pyrrol-2-yl)methyltransferase (hydrolysing), EC 2.5.1.61, 4.3.1.8
   H2O + 4 Porphobilinogen => 4 NH3 + Hydroxymethylbilane  (cytosol)
   Genes: EGBHEG_20120

3. Hydroxymethylbilane hydro-lyase(cyclizing), EC 4.2.1.75
   Hydroxymethylbilane <=> H2O + UroporphyrinogenIII  (cytosol)
   Genes: EGBHEG_20125

4. (S)-4-Amino-5-oxopentanoate 4,5-aminomutase, EC 5.4.3.8
   5-Aminolevulinate <=> L-Glutamate1-semialdehyde  (cytosol)
   Genes: EGBHEG_20140

5. L-Glutamate:tRNA(Glu) ligase (AMP-forming), EC 6.1.1.17
   ATP + L-Glutamate + tRNA-Glu => PPi + H+ + AMP + L-Glutamyl-tRNA-Glu  (cytosol)
   Genes: EGBHEG_20645

Genes: EGBHEG_20135, EGBHEG_20120, EGBHEG_20140, EGBHEG_20125, EGBHEG_20645

Subsystem: tetrapyrrole biosynthesis I (from glutamate)